One subsystem of AUG25_reduced_model_CF_WT_P6_Bio141 (LewisLabUCSD/iCHO3K), a genome-scale metabolic model of an organism or community that the file does not name: 6 reactions and 4 genes.

reaction | equation | compartment | EC | gene rule | PMID
Itaconate--CoA ligase (GDP-forming), mitochondrial | CoA + gtp c10h12n5o14p3 + itaconate c5h4o4 <=> phosphate + gdp c10h12n5o11p2 + itaconyl coa c26h35n7o19p3s | mitochondrion | 6.2.1.4 | Suclg1 and Suclg2 | -
L-Citramalyl-CoA hydro-lyase, mitochondrial | h2o + itaconyl coa c26h35n7o19p3s <=> (3s)-citramalyl-coa(5-); 2-hydroxy-2-methyl-butanedioyl - coa | mitochondrion | 4.2.1.56 | Clybl | -
L-Citramalyl-CoA pyruvate-lyase | (3s)-citramalyl-coa(5-); 2-hydroxy-2-methyl-butanedioyl - coa => pyruvate + acetyl-coa | mitochondrion | 4.1.3.25 | Clybl | -
Itaconate--CoA ligase (ADP-forming), mitochondrial | CoA + atp c10h12n5o13p3 + itaconate c5h4o4 <=> adp c10h12n5o10p2 + phosphate + itaconyl coa c26h35n7o19p3s | mitochondrion | 6.2.1.5 | Suclg1 and Sucla2 | -
mesaconate--CoA ligase (ADP-forming), mitochondrial | CoA + atp c10h12n5o13p3 + mesaconate;(e)-2-methyl-2-butenedioic acid <=> adp c10h12n5o10p2 + phosphate + mesaconyl-coa | mitochondrion | - | Suclg1 and Sucla2 | -
mesaconate--CoA ligase (GDP-forming) | CoA + gtp c10h12n5o14p3 + mesaconate;(e)-2-methyl-2-butenedioic acid <=> phosphate + gdp c10h12n5o11p2 + mesaconyl-coa | mitochondrion | - | Suclg1 and Suclg2 | -

Subsystem: C5-BRANCHED DIBASIC ACID METABOLISM